AGORA2 Streptococcus pneumoniae GA47461: Reactions with no subsystem
Organism: Streptococcus pneumoniae GA47461
4 reactions and 5 genes.

1. ATP synthase (four protons for one ATP) (ATPS4), EC 3.6.3.14
   ADP [cytosol] + 4 proton [extracellular space] + hydrogenphosphate [cytosol] → ATP [cytosol] + Water [cytosol] + 3 proton [cytosol]
   Genes: unknown gene and CN57_RS09440 and CN57_RS09450 and unknown genes and CN57_RS09445 and CN57_RS09435 and CN57_RS09430 and unknown gene

2. Trimethylamine N-oxide reductase (menaquinol 8) (TMAOR1), EC 1.6.6.9
   proton + Menaquinol 8 + Trimethylamine N-oxide → Water + Menaquinone 8 + trimethylamine  (cytosol)

3. bio1
   0.0079397 10-Formyltetrahydrofolate + 0.0079397 2-Demethylmenaquinone 8 + 0.0079397 5-Methyltetrahydrofolate + 0.0079397 acyl carrier protein + 0.0018061 Peptidoglycan polymer (n subunits) + 0.0079397 Adenosylcobalamin + 0.0018061 Anteisoheptadecanoyllipoteichoic acid (n=24), linked, unsubstituted + 0.0018061 Anteisoheptadecanoyllipoteichoic acid (n=24), linked, N-acetyl-D-glucosamine + 0.0018061 Anteisoheptadecanoyllipoteichoic acid (n=24), linked, D-alanine substituted + 0.0018061 Anteisoheptadecanoyllipoteichoic acid (n=24), linked, glucose substituted + 0.26756 L-alanine + 0.0079397 S-Adenosyl-L-methionine + 0.1934 L-arginine + 0.14833 L-asparagine + 0.14833 L-aspartate + 41.2914 ATP + 0.0079397 calcium(2+) + 0.0079397 Chloride + 0.0085871 cardiolipin (tetraoctadecanoyl, n-C18:0) + 0.0085871 cardiolipin (14-methyl-hexadecanoyl, anteiso-C17) + 0.0085871 cardiolipin (15-methyl-hexadecanoyl, iso-C17) + 0.0079397 Coenzyme A + 0.0079397 Co2+ + 0.026124 CTP + 0.0079397 Cu2+ + 0.056954 L-cysteine + 0.016179 dATP + 0.010697 dCTP + 0.010697 dGTP + DNA replication + 0.016179 dTTP + 0.0079397 Flavin adenine dinucleotide oxidized + 0.0079397 Fe2+ + 0.0079397 Fe3+ + 0.261 L-glutamine + 0.261 L-glutamate + 0.40933 Glycine + 0.0018061 glycerol teichoic acid (n=45), linked, unsubstituted + 0.0018061 glycerol teichoic acid (n=45), linked, D-ala substituted + 0.0018061 glycerol teichoic acid (n=45), linked, glucose substituted + 0.0079397 Reduced glutathione + 0.042403 GTP + 41.257 proton + 0.081948 L-histidine + 0.0018061 Isoheptadecanoyllipoteichoic acid (n=24), linked, unsubstituted + 0.0018061 Isoheptadecanoyllipoteichoic acid (n=24), linked, N-acetyl-D-glucosamine + 0.0018061 Isoheptadecanoyllipoteichoic acid (n=24), linked, D-alanine substituted + 0.0018061 Isoheptadecanoyllipoteichoic acid (n=24), linked, glucose substituted + 0.27043 L-isoleucine + 0.0079397 potassium + 0.34746 L-leucine + 0.3237 L-lysine + 0.1135 L-methionine + 0.0079397 magnesium + 0.0079397 Mn2+ + 0.0079397 Menaquinone 8 + 0.0079397 Nicotinamide adenine dinucleotide + 0.0079397 Nicotinamide adenine dinucleotide phosphate + 0.0085871 phosphatidylethanolamine (dioctadecanoyl, n-C18:0) + 0.0085871 Phosphatidylethanolamine (14-methyl-hexadecanoyl, anteiso-C17) + 0.0085871 Phosphatidylethanolamine (15-methyl-hexadecanoyl, iso-C17) + 0.0085871 Phosphatidylglycerol (dioctadecanoyl, n-C18:0) + 0.0085871 Phosphatidylglycerol (14-methyl-hexadecanoyl, anteiso-C17) + 0.0085871 Phosphatidylglycerol (15-methyl-hexadecanoyl, iso-C17) + 0.17619 L-phenylalanine + 0.0079397 Protoheme + 0.16103 L-proline + Protein biosynthesis + 0.0079397 Putrescine + 0.0079397 Pyridoxal 5-phosphate + 0.0079397 Ubiquinone-8 + 0.0079397 Riboflavin + RNA transcription + 0.21675 L-serine + 0.0079397 Siroheme + 0.0079397 sulfate + 0.0079397 Spermidine + 0.0018061 Stearoyllipoteichoic acid (n=24), linked, unsubstituted + 0.0018061 Stearoyllipoteichoic acid (n=24), linked, N-acetyl-D-glucosamine + 0.0018061 Stearoyllipoteichoic acid (n=24), linked, D-alanine substituted + 0.0018061 Stearoyllipoteichoic acid (n=24), linked, glucose substituted + 0.0018061 minor teichoic acid (acetylgalactosamine glucose phosphate, n=30) + 0.0079397 5,6,7,8-Tetrahydrofolate + 0.0079397 Thiamine diphosphate + 0.18684 L-threonine + 0.054496 L-tryptophan + 0.11104 L-tyrosine + 0.0018061 Undecaprenyl diphosphate + 0.028225 UTP + 0.30772 L-valine + 0.0079397 Zinc → 0.0072242 Peptidoglycan polymer (n-1 subunits) + 41.257 ADP + 0.0079397 apoprotein + Produced biomass + 0.0079397 Cobinamide + 0.0079397 5,6-Dimethylbenzimidazole + 45.354 Water + 41.2491 hydrogenphosphate + 0.1849 Diphosphate  (cytosol)

4. Trimethylamine N-oxide reductase (demethylmenaquinol 8) (TMAOR2), EC 1.6.6.9
   2-Demethylmenaquinol 8 + proton + Trimethylamine N-oxide → 2-Demethylmenaquinone 8 + Water + trimethylamine  (cytosol)